ATLASmodel_new (apachecolab/GEM-Generation-Pipeline): Reactions with no subsystem (part 390 of 453)
Organism: an organism or community that the file does not name
133845 reactions.

113502. R113400
   3-Phospho-D-erythronate + 6-Thioinosine-5'-monophosphate <=> Threonate + 6-Mercaptopurine ribonucleoside 5'-diphosphate

113503. R113489
   5-Phosphonooxy-L-lysine + 6-Thioinosine-5'-monophosphate <=> 6-Mercaptopurine ribonucleoside 5'-diphosphate + L-Hydroxylysine

113504. R113577
   7''-O-Phosphohygromycin + 6-Thioinosine-5'-monophosphate <=> Destomysin + 6-Mercaptopurine ribonucleoside 5'-diphosphate

113505. R113612
   4-Phospho-D-erythronate + 6-Thioinosine-5'-monophosphate <=> Threonate + 6-Mercaptopurine ribonucleoside 5'-diphosphate

113506. R113647
   Erythrulose 1-phosphate + 6-Thioinosine-5'-monophosphate <=> D-Erythrulose + 6-Mercaptopurine ribonucleoside 5'-diphosphate

113507. R113720
   AMP + 6-Mercaptopurine ribonucleoside 5'-diphosphate <=> Adenosine 2',5'-bisphosphate + 6-Thioinosine-5'-monophosphate

113508. R99344
   Thiamin monophosphate + Adenosine 2',5'-bisphosphate <=> Thiamin diphosphate + Adenosine 2'-phosphate

113509. R99317
   Thiamin monophosphate + 2,3,2'3'-Tetrakis(3-hydroxytetradecanoyl)-D-glucosaminyl-1,6-beta-D-glucosamine 1,4'-bisphosphate <=> Thiamin diphosphate + Lipid A disaccharide

113510. R99490
   alpha,alpha-Trehalose + 2,3,2'3'-Tetrakis(3-hydroxytetradecanoyl)-D-glucosaminyl-1,6-beta-D-glucosamine 1,4'-bisphosphate <=> alpha,alpha'-Trehalose 6-phosphate + Lipid A disaccharide

113511. R102409
   Phytic acid + 2,3,2'3'-Tetrakis(3-hydroxytetradecanoyl)-D-glucosaminyl-1,6-beta-D-glucosamine 1,4'-bisphosphate <=> Lipid A disaccharide + 1-Diphosinositol pentakisphosphate

113512. R105736
   XDP + 2,3,2'3'-Tetrakis(3-hydroxytetradecanoyl)-D-glucosaminyl-1,6-beta-D-glucosamine 1,4'-bisphosphate <=> XTP + Lipid A disaccharide

113513. R106078
   dUDP + 2,3,2'3'-Tetrakis(3-hydroxytetradecanoyl)-D-glucosaminyl-1,6-beta-D-glucosamine 1,4'-bisphosphate <=> dUTP + Lipid A disaccharide

113514. R106454
   3'-AMP + 2,3,2'3'-Tetrakis(3-hydroxytetradecanoyl)-D-glucosaminyl-1,6-beta-D-glucosamine 1,4'-bisphosphate <=> Adenosine 3',5'-bisphosphate + Lipid A disaccharide

113515. R106859
   Salicin + 2,3,2'3'-Tetrakis(3-hydroxytetradecanoyl)-D-glucosaminyl-1,6-beta-D-glucosamine 1,4'-bisphosphate <=> Lipid A disaccharide + Salicin 6-phosphate

113516. R107280
   Geraniol + 2,3,2'3'-Tetrakis(3-hydroxytetradecanoyl)-D-glucosaminyl-1,6-beta-D-glucosamine 1,4'-bisphosphate <=> Polyprenyl phosphate + Lipid A disaccharide

113517. R108607
   Nebularine + 2,3,2'3'-Tetrakis(3-hydroxytetradecanoyl)-D-glucosaminyl-1,6-beta-D-glucosamine 1,4'-bisphosphate <=> Lipid A disaccharide + Purine mononucleotide

113518. R108841
   Xanthosine + 2,3,2'3'-Tetrakis(3-hydroxytetradecanoyl)-D-glucosaminyl-1,6-beta-D-glucosamine 1,4'-bisphosphate <=> Xanthosine 5'-phosphate + Lipid A disaccharide

113519. R108917
   Deoxyribose + 2,3,2'3'-Tetrakis(3-hydroxytetradecanoyl)-D-glucosaminyl-1,6-beta-D-glucosamine 1,4'-bisphosphate <=> 2-Deoxy-D-ribose 5-phosphate + Lipid A disaccharide

113520. R109082
   1-Acylglycerol + 2,3,2'3'-Tetrakis(3-hydroxytetradecanoyl)-D-glucosaminyl-1,6-beta-D-glucosamine 1,4'-bisphosphate <=> 1-Acyl-sn-glycerol 3-phosphate + Lipid A disaccharide

113521. R109200
   D-Hamamelose + 2,3,2'3'-Tetrakis(3-hydroxytetradecanoyl)-D-glucosaminyl-1,6-beta-D-glucosamine 1,4'-bisphosphate <=> D-Hamamelose 2(1)-phosphate + Lipid A disaccharide

113522. R109197
   D-Hamamelose + Shikimate 3-phosphate <=> Shikimate + D-Hamamelose 2(1)-phosphate

113523. R109201
   D-Hamamelose + Aldohexose 6-phosphate <=> Galactose + D-Hamamelose 2(1)-phosphate

113524. R107796
   Galactose + 3'-Phosphoadenylylselenate <=> Aldohexose 6-phosphate + Adenylylselenate

113525. R107797
   Galactose + 3'-CMP <=> Cytidine + Aldohexose 6-phosphate

113526. R107798
   Galactose + N-Acetyl-O-demethylpuromycin-5'-phosphate <=> Aldohexose 6-phosphate + N-Acetyl-O-demethylpuromycin

113527. R107799
   Galactose + Phosphatidylinositol-3,4,5-trisphosphate <=> Aldohexose 6-phosphate + 1-Phosphatidyl-D-myo-inositol 4,5-bisphosphate

113528. R107800
   Galactose + Phosphatidylinositol-3,4,5-trisphosphate <=> Aldohexose 6-phosphate + 1-Phosphatidyl-1D-myo-inositol 3,5-bisphosphate

113529. R107801
   Galactose + O-Phospho-4-hydroxy-L-threonine <=> Aldohexose 6-phosphate + 4-Hydroxy-L-threonine

113530. R107802
   Galactose + Arbutin 6-phosphate <=> Aldohexose 6-phosphate + Arbutin

113531. R107803
   Galactose + Guanosine 3'-phosphate <=> Guanosine + Aldohexose 6-phosphate

113532. R107804
   Galactose + 2'-Deoxyinosine 5'-phosphate <=> Aldohexose 6-phosphate + Deoxyinosine

113533. R107805
   Galactose + 2-Deoxy-5-keto-D-gluconic acid 6-phosphate <=> Aldohexose 6-phosphate + 2-Deoxy-5-keto-D-gluconic acid

113534. R107806
   Galactose + Adenosyl cobinamide phosphate <=> Aldohexose 6-phosphate + Adenosyl cobinamide

113535. R107808
   Galactose + 1-Deoxy-D-xylulose 5-phosphate <=> Aldohexose 6-phosphate + 1-Deoxy-D-xylulose

113536. R107809
   Galactose + Clindamycin phosphate <=> Aldohexose 6-phosphate + Clindamycin

113537. R107810
   Galactose + Kanosamine 6-phosphate <=> Aldohexose 6-phosphate + Kanosamine

113538. R107812
   Galactose + D-glycero-beta-D-manno-Heptose 1,7-bisphosphate <=> Aldohexose 6-phosphate + D-glycero-beta-D-manno-Heptose 7-phosphate

113539. R107813
   Galactose + D-glycero-beta-D-manno-Heptose 1,7-bisphosphate <=> Aldohexose 6-phosphate + D-glycero-beta-D-manno-Heptose 1-phosphate

113540. R107814
   Galactose + 2-(alpha-D-Mannosyl)-3-phosphoglycerate <=> Aldohexose 6-phosphate + 2(alpha-D-Mannosyl)-D-glycerate

113541. R107815
   Galactose + 1-Phosphatidyl-1D-myo-inositol 3,5-bisphosphate <=> Aldohexose 6-phosphate + 1-Phosphatidyl-1D-myo-inositol 3-phosphate

113542. R107817
   Galactose + 2-Acyl-1-(1-alkenyl)-sn-glycero-3-phosphate <=> Aldohexose 6-phosphate + 1-Alkenyl-2-acylglycerol

113543. R107819
   Galactose + Nicotinic acid adenine dinucleotide phosphate <=> Deamino-NAD+ + Aldohexose 6-phosphate

113544. R111560
   Decaprenol phosphate + Aldohexose 6-phosphate <=> Galactose + di-trans,poly-cis-Decaprenyl diphosphate

113545. R107849
   Linamarin + Kojibiose <=> Galactose + Linustatin

113546. R108006
   Stachyose + Kojibiose <=> Galactose + Verbascose

113547. R108442
   Galactogen + Kojibiose <=> Galactose + (1->6)-beta-D-Galactosylgalactogen

113548. R110182
   2-Acylglycerol + Kojibiose <=> Galactose + 2-Acyl-3-O-(beta-D-galactosyl)-sn-glycerol

113549. R112468
   1-Alkyl-2-acylglycerol + Kojibiose <=> Galactose + Galactosyl-1-alkyl-2-acylglycerol

113550. R112717
   2-Carboxy-D-arabinitol + Aldohexose 6-phosphate <=> Galactose + 2-Carboxy-D-arabinitol 1-phosphate

113551. R113058
   Aldohexose 6-phosphate + di-trans,poly-cis-Undecaprenol <=> all-trans-Undecaprenyl phosphate + Galactose

113552. R113059
   Aldohexose 6-phosphate + 8-Oxo-dGMP <=> Galactose + 8-Oxo-dGDP

113553. R113060
   Aldohexose 6-phosphate + (R)-Mevalonate 3-phosphate <=> Galactose + (R)-Mevalonate 3,5-bisphosphate

113554. R113061
   Aldohexose 6-phosphate + 6-Deoxy-6-sulfo-D-fructose <=> Galactose + 6-Deoxy-6-sulfo-D-fructose 1-phosphate

113555. R113062
   Aldohexose 6-phosphate + trans,trans-Farnesyl phosphate <=> trans,trans-Farnesyl diphosphate + Galactose

113556. R113063
   Aldohexose 6-phosphate + 8-Oxo-dGDP <=> Galactose + 8-Oxo-dGTP

113557. R113065
   Aldohexose 6-phosphate + Phytyl phosphate <=> Galactose + Phytyl diphosphate

113558. R113066
   Aldohexose 6-phosphate + N-((R)-Pantothenoyl)-L-cysteine <=> Galactose + (R)-4'-Phosphopantothenoyl-L-cysteine

113559. R113067
   Aldohexose 6-phosphate + Adenosine tetraphosphate <=> Galactose + Adenosine 5'-pentaphosphate

113560. R113068
   Aldohexose 6-phosphate + Deoxy-5-methylcytidylate <=> Galactose + 5-Methyldeoxycytidine diphosphate

113561. R113069
   Aldohexose 6-phosphate + Deoxynucleoside diphosphate <=> Deoxynucleoside triphosphate + Galactose

113562. R113070
   Aldohexose 6-phosphate + 5-Hydroxymethyldeoxycytidylate <=> Galactose + 2'-Deoxy-5-hydroxymethylcytidine-5'-diphosphate

113563. R113071
   Aldohexose 6-phosphate + 7-Methylguanosine 5'-phosphate <=> Galactose + N7-Methylguanosine 5'-diphosphate

113564. R113072
   Aldohexose 6-phosphate + 5-(2-Hydroxyethyl)-4-methylthiazole <=> Galactose + 4-Methyl-5-(2-phosphoethyl)thiazole

113565. R113073
   Aldohexose 6-phosphate + 4-Amino-2-methyl-5-phosphomethylpyrimidine <=> Galactose + 2-Methyl-4-amino-5-hydroxymethylpyrimidine diphosphate

113566. R113076
   Aldohexose 6-phosphate + Calcium gluconate <=> D-Gluconic acid + 6-Phospho-D-gluconate + Galactose

113567. R113077
   Aldohexose 6-phosphate + Tricalcium phosphate <=> Orthophosphate + Diphosphate + Galactose

113568. R113078
   Aldohexose 6-phosphate + Hydroxyacetone <=> Galactose + Hydroxyacetone phosphate

113569. R113079
   Aldohexose 6-phosphate + 2'-Deoxyinosine 5'-phosphate <=> dIDP + Galactose

113570. R105821
   dIDP + 2-Amino-5-formylamino-6-(5-phospho-D-ribosylamino)pyrimidin-4(3H)-one <=> Deoxyinosine + Formamidopyrimidine nucleoside triphosphate

113571. R104796
   Dihydrostreptomycin 3'alpha,6-bisphosphate + Deoxyinosine <=> Dihydrostreptomycin 3'alpha-phosphate + 2'-Deoxyinosine 5'-phosphate

113572. R104783
   Dihydrostreptomycin 3'alpha,6-bisphosphate + (1-Ribosylimidazole)-4-acetate <=> Dihydrostreptomycin 3'alpha-phosphate + 1-(5-Phosphoribosyl)imidazole-4-acetate

113573. R104784
   Dihydrostreptomycin 3'alpha,6-bisphosphate + 4-Amino-2-methyl-5-phosphomethylpyrimidine <=> Dihydrostreptomycin 3'alpha-phosphate + 2-Methyl-4-amino-5-hydroxymethylpyrimidine diphosphate

113574. R104786
   Dihydrostreptomycin 3'alpha,6-bisphosphate + Acadesine <=> Dihydrostreptomycin 3'alpha-phosphate + 1-(5'-Phosphoribosyl)-5-amino-4-imidazolecarboxamide

113575. R104789
   Dihydrostreptomycin 3'alpha,6-bisphosphate + Tricalcium phosphate <=> Orthophosphate + Diphosphate + Dihydrostreptomycin 3'alpha-phosphate

113576. R104791
   Dihydrostreptomycin 3'alpha,6-bisphosphate + 2-Amino-4-hydroxy-6-(D-erythro-1,2,3-trihydroxypropyl)-7,8-dihydropteridine <=> Dihydrostreptomycin 3'alpha-phosphate + Dihydroneopterin phosphate

113577. R104792
   Dihydrostreptomycin 3'alpha,6-bisphosphate + Sedoheptulose 7-phosphate <=> Sedoheptulose 1,7-bisphosphate + Dihydrostreptomycin 3'alpha-phosphate

113578. R104794
   Dihydrostreptomycin 3'alpha,6-bisphosphate + 3-beta-D-Galactosyl-sn-glycerol <=> Dihydrostreptomycin 3'alpha-phosphate + alpha-D-Galactosyl-(1,1')-sn-glycerol 3-phosphate

113579. R104797
   Dihydrostreptomycin 3'alpha,6-bisphosphate + 1-Deoxy-D-xylulose <=> Dihydrostreptomycin 3'alpha-phosphate + 1-Deoxy-D-xylulose 5-phosphate

113580. R104798
   Dihydrostreptomycin 3'alpha,6-bisphosphate + alpha-Ribazole <=> Dihydrostreptomycin 3'alpha-phosphate + N1-(5-Phospho-alpha-D-ribosyl)-5,6-dimethylbenzimidazole

113581. R104799
   Dihydrostreptomycin 3'alpha,6-bisphosphate + Nicotinate D-ribonucleoside <=> Nicotinate D-ribonucleotide + Dihydrostreptomycin 3'alpha-phosphate

113582. R101986
   Nicotinate D-ribonucleotide + 2''-Adenylylgentamicin A <=> Deamino-NAD+ + Gentamicin A

113583. R101568
   2,3-Bisphospho-D-glycerate + 2''-Adenylylgentamicin A <=> Gentamicin A + 3-(ADP)-2-phosphoglycerate

113584. R109030
   Reduced FMN|FMNH2| + 2''-Adenylylgentamicin A <=> FADH2 + Gentamicin A

113585. R127479
   H2O + 2''-Adenylylgentamicin A <=> AMP + Gentamicin A

113586. R101570
   2,3-Bisphospho-D-glycerate + 3''-Adenylylstreptomycin <=> Streptomycin + 3-(ADP)-2-phosphoglycerate

113587. R101571
   2,3-Bisphospho-D-glycerate + 3''-Adenylylspectinomycin <=> Spectinomycin + 3-(ADP)-2-phosphoglycerate

113588. R100716
   Pantetheine 4'-phosphate + 3''-Adenylylspectinomycin <=> Dephospho-CoA + Spectinomycin

113589. R101989
   Nicotinate D-ribonucleotide + 3''-Adenylylspectinomycin <=> Deamino-NAD+ + Spectinomycin

113590. R109033
   Reduced FMN|FMNH2| + 3''-Adenylylspectinomycin <=> FADH2 + Spectinomycin

113591. R127917
   H2O + 3''-Adenylylspectinomycin <=> AMP + Spectinomycin

113592. R96957
   Sphinganine + Nicotinic acid adenine dinucleotide phosphate <=> Deamino-NAD+ + Sphinganine 1-phosphate

113593. R97702
   L-Histidinol + Nicotinic acid adenine dinucleotide phosphate <=> Deamino-NAD+ + L-Histidinol phosphate

113594. R97860
   L-Rhamnulose + Nicotinic acid adenine dinucleotide phosphate <=> Deamino-NAD+ + L-Fuculose 1-phosphate

113595. R98143
   Deoxycytidine + Nicotinic acid adenine dinucleotide phosphate <=> dCMP + Deamino-NAD+

113596. R129304
   H2O + dCMP <=> Cytosine + 2-Deoxy-D-ribose 5-phosphate

113597. R129311
   H2O + dCTP <=> Cytosine + Deoxyribose triphosphate

113598. R129306
   H2O + dGTP <=> Guanine + Deoxyribose triphosphate

113599. R129312
   H2O + dTTP <=> Thymine + Deoxyribose triphosphate

113600. R129330
   H2O + dITP <=> Hypoxanthine + Deoxyribose triphosphate

113601. R130827
   H2O + Deoxyribose triphosphate <=> Diphosphate + 2-Deoxy-D-ribose 5-phosphate

113602. R108889
   Deoxyribose + (9S,10S)-10-Hydroxy-9-(phosphonooxy)octadecanoate <=> 2-Deoxy-D-ribose 5-phosphate + (9R,10R)-Dihydroxyoctadecanoic acid

113603. R108893
   Deoxyribose + 4-O-Phosphohygromycin B <=> 2-Deoxy-D-ribose 5-phosphate + Destomysin

113604. R108375
   Destomysin + Nicotinic acid adenine dinucleotide phosphate <=> Deamino-NAD+ + 7''-O-Phosphohygromycin

113605. R109205
   D-Hamamelose + 7''-O-Phosphohygromycin <=> Destomysin + D-Hamamelose 2(1)-phosphate

113606. R108817
   Xanthosine + 4-O-Phosphohygromycin B <=> Xanthosine 5'-phosphate + Destomysin

113607. R109052
   1-Acylglycerol + 4-O-Phosphohygromycin B <=> 1-Acyl-sn-glycerol 3-phosphate + Destomysin

113608. R110185
   2-Acylglycerol + 4-O-Phosphohygromycin B <=> Destomysin + 2-Acyl-sn-glycerol 3-phosphate

113609. R110723
   O-Alkylglycerone + 4-O-Phosphohygromycin B <=> Destomysin + O-Alkylglycerone phosphate

113610. R111301
   1-Alkyl-sn-glycerol + 4-O-Phosphohygromycin B <=> Destomysin + 1-Alkyl-sn-glycero-3-phosphate

113611. R111511
   Decaprenol phosphate + 4-O-Phosphohygromycin B <=> Destomysin + di-trans,poly-cis-Decaprenyl diphosphate

113612. R111564
   Decaprenol phosphate + 7''-O-Phosphohygromycin <=> Destomysin + di-trans,poly-cis-Decaprenyl diphosphate

113613. R111990
   N-Glycolyl-D-glucosamine + 4-O-Phosphohygromycin B <=> Destomysin + N-Glycolyl-D-mannosamine 6-phosphate

113614. R112087
   Nicotinamide-beta-riboside + 4-O-Phosphohygromycin B <=> Nicotinamide D-ribonucleotide + Destomysin

113615. R112157
   Pyrimidine nucleoside + 4-O-Phosphohygromycin B <=> Destomysin + Pyrimidine 5'-nucleotide

113616. R112471
   1-Alkyl-2-acylglycerol + 4-O-Phosphohygromycin B <=> Destomysin + 2-Acyl-1-alkyl-sn-glycero-3-phosphate

113617. R112685
   2-Carboxy-D-arabinitol + 4-O-Phosphohygromycin B <=> Destomysin + 2-Carboxy-D-arabinitol 1-phosphate

113618. R112721
   2-Carboxy-D-arabinitol + 7''-O-Phosphohygromycin <=> Destomysin + 2-Carboxy-D-arabinitol 1-phosphate

113619. R113091
   beta-D-Fructose 2-phosphate + 4-O-Phosphohygromycin B <=> beta-D-Fructose 2,6-bisphosphate + Destomysin

113620. R113157
   Glycerophosphoglycerol + 4-O-Phosphohygromycin B <=> Destomysin + (Glycerophosphate)n

113621. R113561
   7''-O-Phosphohygromycin + di-trans,poly-cis-Undecaprenol <=> all-trans-Undecaprenyl phosphate + Destomysin

113622. R113562
   7''-O-Phosphohygromycin + 8-Oxo-dGMP <=> Destomysin + 8-Oxo-dGDP

113623. R113563
   7''-O-Phosphohygromycin + (R)-Mevalonate 3-phosphate <=> Destomysin + (R)-Mevalonate 3,5-bisphosphate

113624. R113564
   7''-O-Phosphohygromycin + 6-Deoxy-6-sulfo-D-fructose <=> Destomysin + 6-Deoxy-6-sulfo-D-fructose 1-phosphate

113625. R113565
   7''-O-Phosphohygromycin + trans,trans-Farnesyl phosphate <=> trans,trans-Farnesyl diphosphate + Destomysin

113626. R113566
   7''-O-Phosphohygromycin + 8-Oxo-dGDP <=> Destomysin + 8-Oxo-dGTP

113627. R113568
   7''-O-Phosphohygromycin + Phytyl phosphate <=> Destomysin + Phytyl diphosphate

113628. R113569
   7''-O-Phosphohygromycin + N-((R)-Pantothenoyl)-L-cysteine <=> Destomysin + (R)-4'-Phosphopantothenoyl-L-cysteine

113629. R113570
   7''-O-Phosphohygromycin + Adenosine tetraphosphate <=> Destomysin + Adenosine 5'-pentaphosphate

113630. R113571
   7''-O-Phosphohygromycin + Deoxy-5-methylcytidylate <=> Destomysin + 5-Methyldeoxycytidine diphosphate

113631. R113572
   7''-O-Phosphohygromycin + Deoxynucleoside diphosphate <=> Deoxynucleoside triphosphate + Destomysin

113632. R113573
   7''-O-Phosphohygromycin + 5-Hydroxymethyldeoxycytidylate <=> Destomysin + 2'-Deoxy-5-hydroxymethylcytidine-5'-diphosphate

113633. R113574
   7''-O-Phosphohygromycin + 7-Methylguanosine 5'-phosphate <=> Destomysin + N7-Methylguanosine 5'-diphosphate

113634. R113575
   7''-O-Phosphohygromycin + 5-(2-Hydroxyethyl)-4-methylthiazole <=> Destomysin + 4-Methyl-5-(2-phosphoethyl)thiazole

113635. R113576
   7''-O-Phosphohygromycin + 4-Amino-2-methyl-5-phosphomethylpyrimidine <=> Destomysin + 2-Methyl-4-amino-5-hydroxymethylpyrimidine diphosphate

113636. R113579
   7''-O-Phosphohygromycin + Calcium gluconate <=> D-Gluconic acid + 6-Phospho-D-gluconate + Destomysin

113637. R113580
   7''-O-Phosphohygromycin + Tricalcium phosphate <=> Orthophosphate + Diphosphate + Destomysin

113638. R113581
   7''-O-Phosphohygromycin + Hydroxyacetone <=> Destomysin + Hydroxyacetone phosphate

113639. R113582
   7''-O-Phosphohygromycin + 2'-Deoxyinosine 5'-phosphate <=> dIDP + Destomysin

113640. R105825
   dIDP + di-trans,poly-cis-Undecaprenol <=> di-trans,poly-cis-Undecaprenyl diphosphate + Deoxyinosine

113641. R103040
   Guanosine 3',5'-bis(diphosphate) + di-trans,poly-cis-Undecaprenol <=> GDP + di-trans,poly-cis-Undecaprenyl diphosphate

113642. R105998
   dUDP + di-trans,poly-cis-Undecaprenol <=> Deoxyuridine + di-trans,poly-cis-Undecaprenyl diphosphate

113643. R109944
   (5')ppPur-mRNA + di-trans,poly-cis-Undecaprenol <=> tRNA + di-trans,poly-cis-Undecaprenyl diphosphate

113644. R127459
   H2O + beta-D-Gal-(1->3)-alpha-D-GlcNAc-diphospho-ditrans,octacis-undecaprenol <=> di-trans,poly-cis-Undecaprenyl diphosphate + Lacto-N-biose

113645. R127496
   H2O + D-Glc-beta-(1->4)-Glc-alpha-1-diphospho-ditrans,octacis-undecaprenol <=> Cellobiose + di-trans,poly-cis-Undecaprenyl diphosphate

113646. R111767
   Maltose 6'-phosphate + (R)-Mevalonate 3-phosphate <=> Cellobiose + (R)-Mevalonate 3,5-bisphosphate

113647. R111453
   Ceramide 1-phosphate + (R)-Mevalonate 3-phosphate <=> N-Acylsphingosine + (R)-Mevalonate 3,5-bisphosphate

113648. R111684
   L-Fucose 1-phosphate + (R)-Mevalonate 3-phosphate <=> L-Rhamnose + (R)-Mevalonate 3,5-bisphosphate

113649. R111813
   Uridine 2'-phosphate + (R)-Mevalonate 3-phosphate <=> Uridine + (R)-Mevalonate 3,5-bisphosphate

113650. R111904
   Cytidine 2'-phosphate + (R)-Mevalonate 3-phosphate <=> Cytidine + (R)-Mevalonate 3,5-bisphosphate

113651. R112265
   Shikimate 3-phosphate + (R)-Mevalonate 3-phosphate <=> Shikimate + (R)-Mevalonate 3,5-bisphosphate

113652. R112983
   ADPribose 2'-phosphate + (R)-Mevalonate 3-phosphate <=> ADP-ribose + (R)-Mevalonate 3,5-bisphosphate

113653. R113232
   Kanamycin A 3'-phosphate + (R)-Mevalonate 3-phosphate <=> Kanamycin A + (R)-Mevalonate 3,5-bisphosphate

113654. R113108
   beta-D-Fructose 2-phosphate + Kanamycin A 3'-phosphate <=> beta-D-Fructose 2,6-bisphosphate + Kanamycin A

113655. R113175
   Glycerophosphoglycerol + Kanamycin A 3'-phosphate <=> Kanamycin A + (Glycerophosphate)n

113656. R113221
   Kanamycin A 3'-phosphate + Isopentenyl adenosine <=> Kanamycin A + N6-(delta2-Isopentenyl)-adenosine 5'-monophosphate

113657. R113230
   Kanamycin A 3'-phosphate + di-trans,poly-cis-Undecaprenol <=> all-trans-Undecaprenyl phosphate + Kanamycin A

113658. R113231
   Kanamycin A 3'-phosphate + 8-Oxo-dGMP <=> Kanamycin A + 8-Oxo-dGDP

113659. R113233
   Kanamycin A 3'-phosphate + Clitidine <=> Kanamycin A + Clitidine 5'-phosphate

113660. R113234
   Kanamycin A 3'-phosphate + N7-Methylguanosine <=> Kanamycin A + 7-Methylguanosine 5'-phosphate

113661. R113235
   Kanamycin A 3'-phosphate + 6-Deoxy-6-sulfo-D-fructose <=> Kanamycin A + 6-Deoxy-6-sulfo-D-fructose 1-phosphate

113662. R113236
   Kanamycin A 3'-phosphate + trans,trans-Farnesyl phosphate <=> trans,trans-Farnesyl diphosphate + Kanamycin A

113663. R113237
   Kanamycin A 3'-phosphate + 8-Oxo-dGDP <=> Kanamycin A + 8-Oxo-dGTP

113664. R113239
   Kanamycin A 3'-phosphate + trans,octacis-Decaprenylphospho-beta-D-ribofuranose <=> Kanamycin A + trans,octacis-Decaprenylphospho-beta-D-ribofuranose 5-phosphate

113665. R113240
   Kanamycin A 3'-phosphate + Phytyl phosphate <=> Kanamycin A + Phytyl diphosphate

113666. R113241
   Kanamycin A 3'-phosphate + Glucoselysine <=> Kanamycin A + Glucoselysine-6-phosphate

113667. R113242
   Kanamycin A 3'-phosphate + N-((R)-Pantothenoyl)-L-cysteine <=> Kanamycin A + (R)-4'-Phosphopantothenoyl-L-cysteine

113668. R113243
   Kanamycin A 3'-phosphate + Ribulose <=> D-Ribulose 5-phosphate + Kanamycin A

113669. R113245
   Kanamycin A 3'-phosphate + 1-Alkenyl-2-acylglycerol <=> Kanamycin A + 2-Acyl-1-(1-alkenyl)-sn-glycero-3-phosphate

113670. R106930
   Salicin + 2-Acyl-1-(1-alkenyl)-sn-glycero-3-phosphate <=> 1-Alkenyl-2-acylglycerol + Salicin 6-phosphate

113671. R107369
   Geraniol + 2-Acyl-1-(1-alkenyl)-sn-glycero-3-phosphate <=> Polyprenyl phosphate + 1-Alkenyl-2-acylglycerol

113672. R107695
   Viomycin + 2-Acyl-1-(1-alkenyl)-sn-glycero-3-phosphate <=> O-Phosphoviomycin + 1-Alkenyl-2-acylglycerol

113673. R107680
   Viomycin + Guanosine 3'-phosphate <=> Guanosine + O-Phosphoviomycin

113674. R107681
   Viomycin + 2'-Deoxyinosine 5'-phosphate <=> O-Phosphoviomycin + Deoxyinosine

113675. R107682
   Viomycin + 2-Deoxy-D-glucose 6-phosphate <=> 2-Deoxy-D-glucose + O-Phosphoviomycin

113676. R107683
   Viomycin + 2-Deoxy-5-keto-D-gluconic acid 6-phosphate <=> O-Phosphoviomycin + 2-Deoxy-5-keto-D-gluconic acid

113677. R107684
   Viomycin + Adenosyl cobinamide phosphate <=> O-Phosphoviomycin + Adenosyl cobinamide

113678. R107686
   Viomycin + 1-Deoxy-D-xylulose 5-phosphate <=> O-Phosphoviomycin + 1-Deoxy-D-xylulose

113679. R107687
   Viomycin + Clindamycin phosphate <=> O-Phosphoviomycin + Clindamycin

113680. R107688
   Viomycin + Kanosamine 6-phosphate <=> O-Phosphoviomycin + Kanosamine

113681. R107690
   Viomycin + D-glycero-beta-D-manno-Heptose 1,7-bisphosphate <=> O-Phosphoviomycin + D-glycero-beta-D-manno-Heptose 7-phosphate

113682. R107691
   Viomycin + D-glycero-beta-D-manno-Heptose 1,7-bisphosphate <=> O-Phosphoviomycin + D-glycero-beta-D-manno-Heptose 1-phosphate

113683. R107692
   Viomycin + 2-(alpha-D-Mannosyl)-3-phosphoglycerate <=> O-Phosphoviomycin + 2(alpha-D-Mannosyl)-D-glycerate

113684. R107693
   Viomycin + 1-Phosphatidyl-1D-myo-inositol 3,5-bisphosphate <=> O-Phosphoviomycin + 1-Phosphatidyl-1D-myo-inositol 3-phosphate

113685. R107697
   Viomycin + Nicotinic acid adenine dinucleotide phosphate <=> Deamino-NAD+ + O-Phosphoviomycin

113686. R127860
   H2O + O-Phosphoviomycin <=> Orthophosphate + Viomycin

113687. R99405
   Thiamin monophosphate + Nicotinic acid adenine dinucleotide phosphate <=> Thiamin diphosphate + Deamino-NAD+

113688. R99325
   Thiamin monophosphate + Nucleoside 2'-phosphate <=> Thiamin diphosphate + Nucleoside

113689. R99327
   Thiamin monophosphate + 3'-Phosphopolynucleotide <=> tRNA + Thiamin diphosphate

113690. R96817
   Sphinganine + 3'-Phosphopolynucleotide <=> tRNA + Sphinganine 1-phosphate

113691. R97636
   L-Histidinol + 3'-Phosphopolynucleotide <=> tRNA + L-Histidinol phosphate

113692. R97794
   L-Rhamnulose + 3'-Phosphopolynucleotide <=> tRNA + L-Fuculose 1-phosphate

113693. R99496
   alpha,alpha-Trehalose + 3'-Phosphopolynucleotide <=> tRNA + alpha,alpha'-Trehalose 6-phosphate

113694. R95901
   alpha,alpha'-Trehalose 6-phosphate + 5-Hydroxymethyldeoxycytidylate <=> alpha,alpha-Trehalose + 2'-Deoxy-5-hydroxymethylcytidine-5'-diphosphate

113695. R95764
   N-Acyl-D-mannosamine 6-phosphate + 5-Hydroxymethyldeoxycytidylate <=> N-Acyl-D-mannosamine + 2'-Deoxy-5-hydroxymethylcytidine-5'-diphosphate

113696. R94173
   N-Acyl-D-mannosamine + Adenosyl cobinamide phosphate <=> N-Acyl-D-mannosamine 6-phosphate + Adenosyl cobinamide

113697. R96910
   Sphinganine + Adenosyl cobinamide phosphate <=> Sphinganine 1-phosphate + Adenosyl cobinamide

113698. R97689
   L-Histidinol + Adenosyl cobinamide phosphate <=> L-Histidinol phosphate + Adenosyl cobinamide

113699. R97847
   L-Rhamnulose + Adenosyl cobinamide phosphate <=> L-Fuculose 1-phosphate + Adenosyl cobinamide

113700. R99391
   Thiamin monophosphate + Adenosyl cobinamide phosphate <=> Thiamin diphosphate + Adenosyl cobinamide

113701. R99524
   alpha,alpha-Trehalose + Adenosyl cobinamide phosphate <=> alpha,alpha'-Trehalose 6-phosphate + Adenosyl cobinamide

113702. R102479
   Phytic acid + Adenosyl cobinamide phosphate <=> Adenosyl cobinamide + 1-Diphosinositol pentakisphosphate

113703. R104688
   4-Amino-5-hydroxymethyl-2-methylpyrimidine + Adenosyl cobinamide phosphate <=> 4-Amino-2-methyl-5-phosphomethylpyrimidine + Adenosyl cobinamide

113704. R104667
   4-Amino-5-hydroxymethyl-2-methylpyrimidine + alpha-D-Galactosyl-(1,1')-sn-glycerol 3-phosphate <=> 4-Amino-2-methyl-5-phosphomethylpyrimidine + 3-beta-D-Galactosyl-sn-glycerol

113705. R104669
   4-Amino-5-hydroxymethyl-2-methylpyrimidine + N1-(5-Phospho-alpha-D-ribosyl)-5,6-dimethylbenzimidazole <=> 4-Amino-2-methyl-5-phosphomethylpyrimidine + alpha-Ribazole

113706. R104676
   4-Amino-5-hydroxymethyl-2-methylpyrimidine + 3'-Phosphoadenylylselenate <=> 4-Amino-2-methyl-5-phosphomethylpyrimidine + Adenylylselenate

113707. R104677
   4-Amino-5-hydroxymethyl-2-methylpyrimidine + 3'-CMP <=> Cytidine + 4-Amino-2-methyl-5-phosphomethylpyrimidine

113708. R104678
   4-Amino-5-hydroxymethyl-2-methylpyrimidine + N-Acetyl-O-demethylpuromycin-5'-phosphate <=> 4-Amino-2-methyl-5-phosphomethylpyrimidine + N-Acetyl-O-demethylpuromycin

113709. R104679
   4-Amino-5-hydroxymethyl-2-methylpyrimidine + Phosphatidylinositol-3,4,5-trisphosphate <=> 4-Amino-2-methyl-5-phosphomethylpyrimidine + 1-Phosphatidyl-D-myo-inositol 4,5-bisphosphate

113710. R104680
   4-Amino-5-hydroxymethyl-2-methylpyrimidine + Phosphatidylinositol-3,4,5-trisphosphate <=> 4-Amino-2-methyl-5-phosphomethylpyrimidine + 1-Phosphatidyl-1D-myo-inositol 3,5-bisphosphate

113711. R104681
   4-Amino-5-hydroxymethyl-2-methylpyrimidine + O-Phospho-4-hydroxy-L-threonine <=> 4-Amino-2-methyl-5-phosphomethylpyrimidine + 4-Hydroxy-L-threonine

113712. R104682
   4-Amino-5-hydroxymethyl-2-methylpyrimidine + Arbutin 6-phosphate <=> 4-Amino-2-methyl-5-phosphomethylpyrimidine + Arbutin

113713. R104684
   4-Amino-5-hydroxymethyl-2-methylpyrimidine + Guanosine 3'-phosphate <=> Guanosine + 4-Amino-2-methyl-5-phosphomethylpyrimidine

113714. R104686
   4-Amino-5-hydroxymethyl-2-methylpyrimidine + 2-Deoxy-D-glucose 6-phosphate <=> 2-Deoxy-D-glucose + 4-Amino-2-methyl-5-phosphomethylpyrimidine

113715. R104687
   4-Amino-5-hydroxymethyl-2-methylpyrimidine + 2-Deoxy-5-keto-D-gluconic acid 6-phosphate <=> 4-Amino-2-methyl-5-phosphomethylpyrimidine + 2-Deoxy-5-keto-D-gluconic acid

113716. R104690
   4-Amino-5-hydroxymethyl-2-methylpyrimidine + 1-Deoxy-D-xylulose 5-phosphate <=> 4-Amino-2-methyl-5-phosphomethylpyrimidine + 1-Deoxy-D-xylulose

113717. R104691
   4-Amino-5-hydroxymethyl-2-methylpyrimidine + Clindamycin phosphate <=> 4-Amino-2-methyl-5-phosphomethylpyrimidine + Clindamycin

113718. R104693
   4-Amino-5-hydroxymethyl-2-methylpyrimidine + Kanosamine 6-phosphate <=> 4-Amino-2-methyl-5-phosphomethylpyrimidine + Kanosamine

113719. R104695
   4-Amino-5-hydroxymethyl-2-methylpyrimidine + D-glycero-beta-D-manno-Heptose 1,7-bisphosphate <=> 4-Amino-2-methyl-5-phosphomethylpyrimidine + D-glycero-beta-D-manno-Heptose 7-phosphate

113720. R104696
   4-Amino-5-hydroxymethyl-2-methylpyrimidine + D-glycero-beta-D-manno-Heptose 1,7-bisphosphate <=> 4-Amino-2-methyl-5-phosphomethylpyrimidine + D-glycero-beta-D-manno-Heptose 1-phosphate

113721. R104697
   4-Amino-5-hydroxymethyl-2-methylpyrimidine + 2-(alpha-D-Mannosyl)-3-phosphoglycerate <=> 4-Amino-2-methyl-5-phosphomethylpyrimidine + 2(alpha-D-Mannosyl)-D-glycerate

113722. R104702
   4-Amino-5-hydroxymethyl-2-methylpyrimidine + Nicotinic acid adenine dinucleotide phosphate <=> Deamino-NAD+ + 4-Amino-2-methyl-5-phosphomethylpyrimidine

113723. R105189
   1D-myo-Inositol 1,3,4,5,6-pentakisphosphate + 4-Amino-2-methyl-5-phosphomethylpyrimidine <=> 1D-myo-Inositol 1,3,4,6-tetrakisphosphate + 2-Methyl-4-amino-5-hydroxymethylpyrimidine diphosphate

113724. R105174
   1D-myo-Inositol 1,3,4,5,6-pentakisphosphate + N-Acetyl-D-glucosamine 1-phosphate <=> N-Acetyl-D-glucosamine 1,6-bisphosphate + 1D-myo-Inositol 1,3,4,6-tetrakisphosphate

113725. R105175
   1D-myo-Inositol 1,3,4,5,6-pentakisphosphate + N-Acetyl-D-glucosamine 1-phosphate <=> N-Acetyl-D-glucosamine 1,6-bisphosphate + 1D-myo-Inositol 3,4,5,6-tetrakisphosphate

113726. R105717
   XDP + N-Acetyl-D-glucosamine 1,6-bisphosphate <=> XTP + N-Acetyl-D-glucosamine 1-phosphate

113727. R106059
   dUDP + N-Acetyl-D-glucosamine 1,6-bisphosphate <=> dUTP + N-Acetyl-D-glucosamine 1-phosphate

113728. R106566
   3'-UMP + N-Acetyl-D-glucosamine 1-phosphate <=> Uridine + N-Acetyl-D-glucosamine 1,6-bisphosphate

113729. R106560
   3'-UMP + Deoxy-5-methylcytidylate <=> Uridine + 5-Methyldeoxycytidine diphosphate

113730. R106561
   3'-UMP + 5-Methyl-2'-deoxycytidine <=> Uridine + Deoxy-5-methylcytidylate

113731. R106090
   dUDP + Deoxy-5-methylcytidylate <=> dUTP + 5-Methyl-2'-deoxycytidine

113732. R105838
   dIDP + 5-Methyl-2'-deoxycytidine <=> 5-Methyldeoxycytidine diphosphate + Deoxyinosine

113733. R106717
   Phytol + 5-Methyldeoxycytidine diphosphate <=> 5-Methyl-2'-deoxycytidine + Phytyl diphosphate

113734. R106779
   Prenol + 5-Methyldeoxycytidine diphosphate <=> Dimethylallyl diphosphate + 5-Methyl-2'-deoxycytidine

113735. R105835
   dIDP + Prenol <=> Dimethylallyl diphosphate + Deoxyinosine

113736. R106006
   dUDP + Prenol <=> Dimethylallyl diphosphate + Deoxyuridine

113737. R106776
   Prenol + (5')ppPur-mRNA <=> tRNA + Dimethylallyl diphosphate

113738. R106777
   Prenol + Guanosine 3'-diphosphate 5'-triphosphate <=> GTP + Dimethylallyl diphosphate

113739. R106781
   Prenol + 2-Amino-7,8-dihydro-4-hydroxy-6-(diphosphooxymethyl)pteridine <=> Dimethylallyl diphosphate + 2-Amino-4-hydroxy-6-hydroxymethyl-7,8-dihydropteridine

113740. R105560
   2-Amino-4-hydroxy-6-hydroxymethyl-7,8-dihydropteridine + 1-Diphosinositol pentakisphosphate <=> 1D-myo-Inositol 1,3,4,5,6-pentakisphosphate + 2-Amino-7,8-dihydro-4-hydroxy-6-(diphosphooxymethyl)pteridine

113741. R105177
   1D-myo-Inositol 1,3,4,5,6-pentakisphosphate + 5-Hydroxymethyldeoxycytidylate <=> 1D-myo-Inositol 1,3,4,6-tetrakisphosphate + 2'-Deoxy-5-hydroxymethylcytidine-5'-diphosphate

113742. R105186
   1D-myo-Inositol 1,3,4,5,6-pentakisphosphate + (1-Ribosylimidazole)-4-acetate <=> 1-(5-Phosphoribosyl)imidazole-4-acetate + 1D-myo-Inositol 1,3,4,6-tetrakisphosphate

113743. R103346
   alpha-D-Glucose 1,6-bisphosphate + (1-Ribosylimidazole)-4-acetate <=> D-Glucose 6-phosphate + 1-(5-Phosphoribosyl)imidazole-4-acetate

113744. R105187
   1D-myo-Inositol 1,3,4,5,6-pentakisphosphate + (1-Ribosylimidazole)-4-acetate <=> 1-(5-Phosphoribosyl)imidazole-4-acetate + 1D-myo-Inositol 3,4,5,6-tetrakisphosphate

113745. R105721
   XDP + 1-(5-Phosphoribosyl)imidazole-4-acetate <=> XTP + (1-Ribosylimidazole)-4-acetate

113746. R106063
   dUDP + 1-(5-Phosphoribosyl)imidazole-4-acetate <=> dUTP + (1-Ribosylimidazole)-4-acetate

113747. R106570
   3'-UMP + (1-Ribosylimidazole)-4-acetate <=> Uridine + 1-(5-Phosphoribosyl)imidazole-4-acetate

113748. R106563
   3'-UMP + Deoxynucleoside diphosphate <=> Uridine + Deoxynucleoside triphosphate

113749. R106564
   3'-UMP + S-Methyl-1-thio-D-glycerate <=> Uridine + S-Methyl-3-phospho-1-thio-D-glycerate

113750. R106567
   3'-UMP + 5-Hydroxymethyldeoxycytidylate <=> Uridine + 2'-Deoxy-5-hydroxymethylcytidine-5'-diphosphate

113751. R106569
   3'-UMP + 5-(2-Hydroxyethyl)-4-methylthiazole <=> Uridine + 4-Methyl-5-(2-phosphoethyl)thiazole

113752. R106571
   3'-UMP + 4-Amino-2-methyl-5-phosphomethylpyrimidine <=> Uridine + 2-Methyl-4-amino-5-hydroxymethylpyrimidine diphosphate

113753. R106573
   3'-UMP + Acadesine <=> Uridine + 1-(5'-Phosphoribosyl)-5-amino-4-imidazolecarboxamide

113754. R106575
   3'-UMP + Calcium gluconate <=> D-Gluconic acid + Uridine + 6-Phospho-D-gluconate

113755. R105353
   2-Dehydro-3-deoxy-6-phospho-D-galactonate + Copper gluconate <=> 2-Dehydro-3-deoxy-D-gluconate + D-Gluconic acid + 6-Phospho-D-gluconate

113756. R105347
   2-Dehydro-3-deoxy-6-phospho-D-galactonate + Betamethasone <=> 2-Dehydro-3-deoxy-D-gluconate + Dexamethasone sodium phosphate

113757. R105348
   2-Dehydro-3-deoxy-6-phospho-D-galactonate + Trichloroethanol <=> 2-Dehydro-3-deoxy-D-gluconate + Triclofos

113758. R105349
   2-Dehydro-3-deoxy-6-phospho-D-galactonate + 1-Diphosinositol pentakisphosphate <=> 2-Dehydro-3-deoxy-D-gluconate + 1D-myo-Inositol 1,5-bis(diphosphate) 2,3,4,6-tetrakisphosphate

113759. R104809
   Dihydrostreptomycin 3'alpha,6-bisphosphate + 1-Diphosinositol pentakisphosphate <=> Dihydrostreptomycin 3'alpha-phosphate + 1D-myo-Inositol 1,5-bis(diphosphate) 2,3,4,6-tetrakisphosphate

113760. R105264
   1D-myo-Inositol 1,3,4,5,6-pentakisphosphate + 1-Diphosinositol pentakisphosphate <=> 1D-myo-Inositol 1,3,4,6-tetrakisphosphate + 1D-myo-Inositol 1,5-bis(diphosphate) 2,3,4,6-tetrakisphosphate

113761. R105265
   1D-myo-Inositol 1,3,4,5,6-pentakisphosphate + 1-Diphosinositol pentakisphosphate <=> 1D-myo-Inositol 3,4,5,6-tetrakisphosphate + 1D-myo-Inositol 1,5-bis(diphosphate) 2,3,4,6-tetrakisphosphate

113762. R105528
   1-Guanidino-1-deoxy-scyllo-inositol 4-phosphate + 1-Diphosinositol pentakisphosphate <=> 1-Guanidino-1-deoxy-scyllo-inositol + 1D-myo-Inositol 1,5-bis(diphosphate) 2,3,4,6-tetrakisphosphate

113763. R106412
   3'-AMP + 1-Diphosinositol pentakisphosphate <=> Adenosine + 1D-myo-Inositol 1,5-bis(diphosphate) 2,3,4,6-tetrakisphosphate

113764. R106596
   3'-UMP + 1-Diphosinositol pentakisphosphate <=> Uridine + 1D-myo-Inositol 1,5-bis(diphosphate) 2,3,4,6-tetrakisphosphate

113765. R109024
   Reduced FMN|FMNH2| + 1-Diphosinositol pentakisphosphate <=> Reduced riboflavin + 1D-myo-Inositol 1,5-bis(diphosphate) 2,3,4,6-tetrakisphosphate

113766. R110433
   5'-Phospho-DNA + 1-Diphosinositol pentakisphosphate <=> DNA + 1D-myo-Inositol 1,5-bis(diphosphate) 2,3,4,6-tetrakisphosphate

113767. R110903
   3'-Ribonucleotide + 1-Diphosinositol pentakisphosphate <=> Nucleoside + 1D-myo-Inositol 1,5-bis(diphosphate) 2,3,4,6-tetrakisphosphate

113768. R111071
   Sucrose 6'-phosphate + 1-Diphosinositol pentakisphosphate <=> Sucrose + 1D-myo-Inositol 1,5-bis(diphosphate) 2,3,4,6-tetrakisphosphate

113769. R111270
   (Glycerophosphate)n + 1-Diphosinositol pentakisphosphate <=> Glycerophosphoglycerol + 1D-myo-Inositol 1,5-bis(diphosphate) 2,3,4,6-tetrakisphosphate

113770. R111440
   Sorbose 1-phosphate + 1-Diphosinositol pentakisphosphate <=> Sorbose + 1D-myo-Inositol 1,5-bis(diphosphate) 2,3,4,6-tetrakisphosphate

113771. R107177
   Sorbose + Avenacoside B <=> Avenacoside A + Melibiulose

113772. R107178
   Sorbose + Deltonin <=> Yamogenin 3-O-neohesperidoside + Melibiulose

113773. R107179
   Sorbose + Vernoflexuoside <=> Zaluzanin C + Melibiulose

113774. R107180
   Sorbose + Rhododendrin <=> 4-(4-Hydroxyphenyl)-2-butanol + Melibiulose

113775. R91032
   Raffinose + Rhododendrin <=> Lychnose + 4-(4-Hydroxyphenyl)-2-butanol

113776. R96934
   Sphinganine + Rhododendrin <=> D-Glucosyldihydrosphingosine + 4-(4-Hydroxyphenyl)-2-butanol

113777. R97330
   Tropomyosin + Rhododendrin <=> O-D-Mannosylprotein + 4-(4-Hydroxyphenyl)-2-butanol

113778. R97526
   Prunasin + Rhododendrin <=> Amygdalin + 4-(4-Hydroxyphenyl)-2-butanol

113779. R107953
   Linamarin + Rhododendrin <=> Linustatin + 4-(4-Hydroxyphenyl)-2-butanol

113780. R108109
   Stachyose + Rhododendrin <=> Verbascose + 4-(4-Hydroxyphenyl)-2-butanol

113781. R108543
   Galactogen + Rhododendrin <=> (1->6)-beta-D-Galactosylgalactogen + 4-(4-Hydroxyphenyl)-2-butanol

113782. R110376
   2-Acylglycerol + Rhododendrin <=> 2-Acyl-3-O-(beta-D-galactosyl)-sn-glycerol + 4-(4-Hydroxyphenyl)-2-butanol

113783. R112644
   1-Alkyl-2-acylglycerol + Rhododendrin <=> 4-(4-Hydroxyphenyl)-2-butanol + Galactosyl-1-alkyl-2-acylglycerol

113784. R129125
   H2O + Rhododendrin <=> D-Glucose + 4-(4-Hydroxyphenyl)-2-butanol

113785. R109481
   D-Erythrulose + alpha-D-Glucose 3-phosphate <=> D-Glucose + Erythrulose 1-phosphate

113786. R109390
   D-Erythrulose + UDP-N-acetyl-alpha-D-glucosamine 3'-phosphate <=> UDP-N-acetyl-alpha-D-glucosamine|UDP-N-acetyl-D-glucosamine|UDP-N-acetylglucosamine| + Erythrulose 1-phosphate

113787. R109396
   D-Erythrulose + 6-Phospho-D-glucosaminate <=> Erythrulose 1-phosphate + 2-Amino-2-deoxy-D-gluconate

113788. R109402
   D-Erythrulose + (4S)-4-Hydroxy-5-phosphonooxypentane-2,3-dione <=> Erythrulose 1-phosphate + (4S)-4,5-Dihydroxypentan-2,3-dione

113789. R109412
   D-Erythrulose + 3'-Ribonucleotide <=> Nucleoside + Erythrulose 1-phosphate

113790. R109414
   D-Erythrulose + 5-Amino-6-(5'-phospho-D-ribitylamino)uracil <=> Erythrulose 1-phosphate + 5-Amino-6-(1-D-ribitylamino)uracil

113791. R109416
   D-Erythrulose + Dihydrostreptomycin 6,3''-bis-phosphate <=> Dihydrostreptomycin 6-phosphate + Erythrulose 1-phosphate

113792. R102839
   Dihydrostreptomycin 6-phosphate + 1-Deoxy-D-xylulose <=> Dihydrostreptomycin + 1-Deoxy-D-xylulose 5-phosphate

113793. R102841
   Dihydrostreptomycin 6-phosphate + Nicotinate D-ribonucleoside <=> Dihydrostreptomycin + Nicotinate D-ribonucleotide

113794. R101988
   Nicotinate D-ribonucleotide + 3''-Adenylylstreptomycin <=> Streptomycin + Deamino-NAD+

113795. R102427
   Phytic acid + Streptomycin 3''-phosphate <=> Streptomycin + 1-Diphosinositol pentakisphosphate

113796. R105754
   XDP + Streptomycin 3''-phosphate <=> Streptomycin + XTP

113797. R106096
   dUDP + Streptomycin 3''-phosphate <=> Streptomycin + dUTP

113798. R106463
   3'-AMP + Streptomycin 3''-phosphate <=> Adenosine 3',5'-bisphosphate + Streptomycin